Valine, leucine and isoleucine degradation in Chlamydia psittaci Mat116
Subsystem of Path2Models BMID000000142561, a genome-scale metabolic model of Chlamydia psittaci Mat116. It holds 14 reactions and 8 genes.
The model assigns no subsystems; reactions are grouped by the KEGG pathway of their KEGG reaction, so a group may be only a fragment of its pathway. Arrows are two-way because the pipeline did not curate directions.

1. R07600, EC 1.2.4.4
   H(+) + [Dihydrolipoyllysine-residue (2-methylpropanoyl)transferase] S-(2-methylpropanoyl)dihydrolipoyllysine + Thiamine diphosphate <-> 2-Methyl-1-hydroxypropyl-TPP + Enzyme N6-(lipoyl)lysine  (intracellular)
   Genes: AO9_01720

2. R07599, EC 1.2.4.4
   2 H(+) + 3-methyl-2-oxobutanoate + Thiamine diphosphate <-> CO(2) + 2-Methyl-1-hydroxypropyl-TPP  (intracellular)
   Genes: AO9_01720

3. R07603, EC 1.2.4.4
   2 H(+) + (S)-3-methyl-2-oxovalerate + Thiamine diphosphate <-> CO(2) + 2-Methyl-1-hydroxybutyl-TPP  (intracellular)
   Genes: AO9_01720 or AO9_04790

4. R07604, EC 1.2.4.4
   H(+) + [Dihydrolipoyllysine-residue (2-methylpropanoyl)transferase] S-(2-methylbutanoyl)dihydrolipoyllysine + Thiamine diphosphate <-> 2-Methyl-1-hydroxybutyl-TPP + Enzyme N6-(lipoyl)lysine  (intracellular)
   Genes: AO9_01720 or AO9_04790

5. enzyme N6-(dihydrolipoyl)lysine:NAD+ oxidoreductase, EC 1.8.1.4
   H(+) + NADH(2-) + Enzyme N6-(lipoyl)lysine <-> dihydrolipoylprotein + NAD(+)  (intracellular)
   Genes: AO9_04790 or AO9_01170 or AO9_02200 or AO9_02205 or AO9_01720 or AO9_02495 or AO9_02500

6. (S)-2-methylbutanoyl-CoA:enzyme N6-(dihydrolipoyl)lysine S-(2-methylbutanoyl)transferase, EC 2.3.1.168
   dihydrolipoylprotein + 2-methylbutanoyl-CoA <-> CoA + [Dihydrolipoyllysine-residue (2-methylpropanoyl)transferase] S-(2-methylbutanoyl)dihydrolipoyllysine  (intracellular)
   Genes: AO9_01720 or AO9_04790

7. (3R)-beta-leucine:NAD+ oxidoreductase(deaminating), EC 1.4.1.9
   H2O + (3R)-beta-leucine zwitterion + NAD(+) <-> H(+) + NADH(2-) + NH4(+) + 3-oxo-4-methylpentanoate  (intracellular)
   Genes: AO9_04360

8. L-leucine:NAD+ oxidoreductase (deaminating), EC 1.4.1.9
   H(+) + NADH(2-) + NH4(+) + 4-methyl-2-oxopentanoate <-> L-leucine zwitterion + H2O + NAD(+)  (intracellular)
   Genes: AO9_04360

9. L-Leucine:2-oxoglutarate aminotransferase, EC 2.6.1.42, 2.6.1.6, 2.6.1.67
   4-methyl-2-oxopentanoate + L-glutamate <-> L-leucine zwitterion + 2-oxoglutarate  (intracellular)
   Genes: AO9_04360

10. L-Valine:2-oxoglutarate aminotransferase, EC 2.6.1.42, 2.6.1.6
   3-methyl-2-oxobutanoate + L-glutamate <-> L-valine zwitterion + 2-oxoglutarate  (intracellular)
   Genes: AO9_04360

11. L-Isoleucine:2-oxoglutarate aminotransferase, EC 2.6.1.42, 2.6.1.67
   2-oxoglutarate + L-isoleucine zwitterion <-> (S)-3-methyl-2-oxovalerate + L-glutamate  (intracellular)
   Genes: AO9_04360

12. L-Valine:NAD+ oxidoreductase(deaminating), EC 1.4.1.23, 1.4.1.9
   H(+) + NADH(2-) + NH4(+) + 3-methyl-2-oxobutanoate <-> L-valine zwitterion + H2O + NAD(+)  (intracellular)
   Genes: AO9_04360

13. R07602, EC 1.2.4.4
   H(+) + [Dihydrolipoyllysine-residue (2-methylpropanoyl)transferase] S-(3-methylbutanoyl)dihydrolipoyllysine + Thiamine diphosphate <-> 3-Methyl-1-hydroxybutyl-TPP + Enzyme N6-(lipoyl)lysine  (intracellular)
   Genes: AO9_01720

14. R07601, EC 1.2.4.4
   2 H(+) + 4-methyl-2-oxopentanoate + Thiamine diphosphate <-> CO(2) + 3-Methyl-1-hydroxybutyl-TPP  (intracellular)
   Genes: AO9_01720